AGORA 1.03 Clostridium botulinum E1 str. 'BoNT E Beluga': Fructose and mannose metabolism
Organism: Clostridium botulinum E1 str. 'BoNT E Beluga'
10 reactions and 12 genes.

1. D-Fructose 1-Phosphate D-Glyceraldehyde-3-Phosphate-Lyase, EC 4.1.2.13
   D-Fructose 1-phosphate <=> Dihydroxyacetone phosphate + D-Glyceraldehyde  (cytosol)
   Genes: g.2143.peg.3464

2. Triokinase, EC 2.7.1.28
   ATP + D-Glyceraldehyde => ADP + Glyceraldehyde 3-phosphate + H+  (cytosol)
   Genes: g.2143.peg.725

3. Fucokinase, EC 2.7.1.52
   ATP + L-fucose => ADP + L-Fucose 1-phosphate + H+  (cytosol)
   Genes: g.2143.peg.138 or g.2143.peg.3013

4. Hexokinase (D-Mannose:ATP), EC 2.7.1.1, 2.7.1.7
   ATP + D-Mannose => ADP + H+ + D-Mannose 6-phosphate  (cytosol)

5. Mannose-6-Phosphate Isomerase, EC 5.3.1.8
   D-Mannose 6-phosphate <=> D-Fructose 6-phosphate  (cytosol)
   Genes: g.2143.peg.3609 or g.2143.peg.702

6. sorbitol-6-phosphate dehydrogenase, EC 1.1.1.140
   NAD+ + D-Sorbitol 6-phosphate <=> D-Fructose 6-phosphate + H+ + NADH  (cytosol)
   Genes: ((g.2143.peg.2991)) or ((g.2143.peg.2991))

7. UTP:D-Fructose-6-Phosphate 1-Phosphotransferase
   D-Fructose 6-phosphate + UTP => D-Fructose 1,6-bisphosphate + H+ + UDP  (cytosol)
   Genes: g.2143.peg.486

8. Mannose-1-Phosphate Guanylyltransferase (GDP), EC 2.7.7.22
   GDP + H+ + D-Mannose 1-phosphate => GDP-alpha-D-mannose(2-) + phosphate  (cytosol)
   Genes: ((g.2143.peg.2121)) or ((g.2143.peg.2121))

9. xylose isomerase, EC 5.3.1.5
   D-glucose <=> D-Fructose  (cytosol)
   Genes: g.2143.peg.2185

10. Hexokinase (D-Fructose:ATP), EC 2.7.1.1, 2.7.1.4
   ATP + D-Fructose => ADP + D-Fructose 6-phosphate + H+  (cytosol)
   Genes: g.2143.peg.2334 or g.2143.peg.3178

Genes: g.2143.peg.3464, g.2143.peg.138, g.2143.peg.3013, g.2143.peg.2334, g.2143.peg.3178, g.2143.peg.2121, g.2143.peg.3609, g.2143.peg.702, g.2143.peg.2991, g.2143.peg.725, g.2143.peg.2185, g.2143.peg.486